# Cysteine and methionine metabolism - Listeria monocytogenes SLCC7179 (serotype 3a)
KEGG pathway lmos00270
Organism: Listeria monocytogenes SLCC7179 (serotype 3a) (Prokaryotes > Bacteria > Bacilli > Listeria)
Derived from the reference map by orthology, which does not show that the pathway is active here.
Class: Metabolism > Amino acid metabolism

Cysteine and methionine are sulfur-containing amino acids. Cysteine is synthesized from serine through different pathways in different organism groups. In bacteria and plants, cysteine is converted from serine (via acetylserine) by transfer of hydrogen sulfide. In animals, methionine-derived homocysteine is used as sulfur source and its condensation product with serine (cystathionine) is converted to cysteine. Cysteine is metabolized to pyruvate in multiple routes. Methionine is an essential amino acid, which animals cannot synthesize. In bacteria and plants, methionine is synthesized from aspartate. S-Adenosylmethionine (SAM), synthesized from methionine and ATP, is a methyl group donor in many important transfer reactions including DNA methylation for regulation of gene expression. SAM may also be used to regenerate methionine in the methionine salvage pathway.

Methionine biosynthesis, aspartate => homoserine => methionine (module M00017, complete in this genome):
Step 1: L-Aspartate => 4-Phospho-L-aspartate. ATP + L-Aspartate <=> ADP + 4-Phospho-L-aspartate (R00480, EC 2.7.2.4). Catalysed by aspartate kinase: LMOSLCC7179_1202, dapG (LMOSLCC7179_1408), LMOSLCC7179_2289.
Step 2: 4-Phospho-L-aspartate => L-Aspartate 4-semialdehyde. L-Aspartate 4-semialdehyde + Orthophosphate + NADP+ <=> 4-Phospho-L-aspartate + NADPH + H+ (R02291, EC 1.2.1.11). Catalysed by aspartate-semialdehyde dehydrogenase: asd (LMOSLCC7179_1409).
Step 3: L-Aspartate 4-semialdehyde <=> L-Homoserine. L-Homoserine + NAD+ <=> L-Aspartate 4-semialdehyde + NADH + H+ (R01773, EC 1.1.1.3). Catalysed by homoserine dehydrogenase: hom (LMOSLCC7179_2459). Alternatively: L-Homoserine + NADP+ <=> L-Aspartate 4-semialdehyde + NADPH + H+ (R01775, EC 1.1.1.3). Catalysed by homoserine dehydrogenase: hom.
Step 4: L-Homoserine <=> O-Succinyl-L-homoserine. Succinyl-CoA + L-Homoserine <=> CoA + O-Succinyl-L-homoserine (R01777, EC 2.3.1.46). Catalysed by homoserine O-acetyltransferase/O-succinyltransferase: metX (LMOSLCC7179_0570).
Step 5: O-Succinyl-L-homoserine => L-Cystathionine. O-Succinyl-L-homoserine + L-Cysteine <=> L-Cystathionine + Succinate (R03260, EC 2.5.1.48). Catalysed by cystathionine gamma-synthase: metC-2 (LMOSLCC7179_1653).
Step 6: From the product of step 3: L-Homoserine => O-Phospho-L-homoserine. ATP + L-Homoserine <=> ADP + O-Phospho-L-homoserine (R01771, EC 2.7.1.39). Catalysed by homoserine kinase: thrB (LMOSLCC7179_2457).
Step 7: O-Phospho-L-homoserine => L-Cystathionine. Reaction R13363. No gene is listed for this step.
Step 8: L-Cystathionine => L-Homocysteine. L-Cystathionine + H2O <=> L-Homocysteine + Ammonia + Pyruvate (R01286, EC 4.4.1.13). Catalysed by cysteine-S-conjugate beta-lyase: metC-1 (LMOSLCC7179_1652); cysteine-S-conjugate beta-lyase: LMOSLCC7179_2285.
Step 9: L-Homocysteine => L-Methionine. 5-Methyltetrahydrofolate + L-Homocysteine <=> Tetrahydrofolate + L-Methionine (R00946, EC 2.1.1.13). Catalysed by methionine synthase / methylenetetrahydrofolate reductase (NADH): LMOSLCC7179_1651. Alternatively: 5-Methyltetrahydropteroyltri-L-glutamate + L-Homocysteine <=> Tetrahydropteroyltri-L-glutamate + L-Methionine (R04405, EC 2.1.1.14). Catalysed by 5-methyltetrahydropteroyltriglutamate--homocysteine methyltransferase: metE (LMOSLCC7179_1654).

Cysteine biosynthesis, serine => cysteine (module M00021, complete in this genome):
Step 1: L-Serine <=> O-Acetyl-L-serine. L-Serine + Acetyl-CoA <=> O-Acetyl-L-serine + CoA (R00586, EC 2.3.1.30). Catalysed by serine O-acetyltransferase: cysE (LMOSLCC7179_0233).
Step 2: O-Acetyl-L-serine + Hydrogen sulfide => L-Cysteine. O-Acetyl-L-serine + Hydrogen sulfide <=> L-Cysteine + Acetate (R00897, EC 2.5.1.47). Catalysed by cysteine synthase: cysK (LMOSLCC7179_0217).

Cysteine biosynthesis, methionine => cysteine (module M00609, partly present):
Step 1: L-Methionine => S-Adenosyl-L-methionine. Orthophosphate + Diphosphate + S-Adenosyl-L-methionine <=> ATP + L-Methionine + H2O (R00177, EC 2.5.1.6). Catalysed by S-adenosylmethionine synthetase: metK (LMOSLCC7179_1637).
Step 2: S-Adenosyl-L-methionine => S-Adenosyl-L-homocysteine. Reaction R10404. No gene is listed for this step.
Step 3: S-Adenosyl-L-homocysteine => S-Ribosyl-L-homocysteine. S-Adenosyl-L-homocysteine + H2O <=> S-Ribosyl-L-homocysteine + Adenine (R00194, EC 3.2.2.9). Catalysed by adenosylhomocysteine nucleosidase: LMOSLCC7179_1467.
Step 4: S-Ribosyl-L-homocysteine => L-Homocysteine. S-Ribosyl-L-homocysteine <=> (S)-4,5-Dihydroxypentane-2,3-dione + L-Homocysteine (R01291, EC 4.4.1.21). Catalysed by S-ribosylhomocysteine lyase: luxS (LMOSLCC7179_1258).
Step 5: L-Homocysteine => L-Cystathionine. Reaction R10305. No gene is listed for this step.
Step 6: L-Cystathionine <=> L-Cysteine. Reaction R01001. No gene is listed for this step.

Further reactions:
- 5'-Methylthioadenosine => 5-Methylthio-D-ribose. 5'-Methylthioadenosine + H2O <=> Adenine + 5-Methylthio-D-ribose (R01401, EC 3.2.2.9). Catalysed by adenosylhomocysteine nucleosidase: LMOSLCC7179_1467.
- 4-Methylthio-2-oxobutanoic acid <=> L-Methionine. L-Glutamine + 4-Methylthio-2-oxobutanoic acid <=> 2-Oxoglutaramate + L-Methionine (R12507, EC 2.6.1.117). Catalysed by L-glutamine---4-(methylsulfanyl)-2-oxobutanoate aminotransferase: LMOSLCC7179_0279.
- S-Adenosyl-L-methionine => S-Adenosyl-L-homocysteine. S-Adenosyl-L-methionine + DNA cytosine <=> S-Adenosyl-L-homocysteine + 5-Methylcytosine in DNA (R04858, EC 2.1.1.37). Catalysed by DNA (cytosine-5)-methyltransferase 1: LMOSLCC7179_0299.
- Methanethiol => L-Methionine. O-Acetyl-L-homoserine + Methanethiol <=> L-Methionine + Acetate (R00651, EC 2.5.1.49). Catalysed by O-acetylhomoserine (thiol)-lyase: cysD (LMOSLCC7179_0571).
- L-Homoserine => O-Acetyl-L-homoserine. Acetyl-CoA + L-Homoserine <=> CoA + O-Acetyl-L-homoserine (R01776, EC 2.3.1.31). Catalysed by homoserine O-acetyltransferase/O-succinyltransferase: metX.
- O-Acetyl-L-homoserine => L-Homocysteine. O-Acetyl-L-homoserine + Hydrogen sulfide <=> L-Homocysteine + Acetate (R01287, EC 2.5.1.49). Catalysed by O-acetylhomoserine (thiol)-lyase: cysD.
- O-Acetyl-L-homoserine => L-Homocysteine. O-Acetyl-L-homoserine + Thiosulfate + Thioredoxin + H+ <=> L-Homocysteine + Sulfite + Thioredoxin disulfide + Acetate (R02026). Catalysed by cystathionine gamma-synthase: metC-2; O-acetylhomoserine (thiol)-lyase: cysD.
- O-Acetyl-L-homoserine => L-Cystathionine. O-Acetyl-L-homoserine + L-Cysteine <=> L-Cystathionine + Acetate (R03217, EC 2.5.1.48). Catalysed by cystathionine gamma-synthase: metC-2.
- O-Succinyl-L-homoserine => 2-Oxobutanoate. O-Succinyl-L-homoserine + H2O <=> 2-Oxobutanoate + Succinate + Ammonia (R00999, EC 2.5.1.48). Catalysed by cystathionine gamma-synthase: metC-2.
- 2-Oxobutanoate <=> (S)-2-Aminobutanoate. (S)-2-Aminobutanoate + 2-Oxoglutarate <=> 2-Oxobutanoate + L-Glutamate (R10991, EC 2.6.1.42). Catalysed by branched-chain amino acid aminotransferase: ilvE (LMOSLCC7179_0959).
- (S)-2-Aminobutanoate => gamma-L-Glutamyl-L-2-aminobutyrate. ATP + L-Glutamate + (S)-2-Aminobutanoate <=> ADP + Orthophosphate + gamma-L-Glutamyl-L-2-aminobutyrate (R10993, EC 6.3.2.2). Catalysed by glutamate---cysteine ligase: gshAB (LMOSLCC7179_2743).
- O-Succinyl-L-homoserine => L-Homocysteine. O-Succinyl-L-homoserine + Hydrogen sulfide <=> L-Homocysteine + Succinate (R01288, EC 2.5.1.48). Catalysed by cystathionine gamma-synthase: metC-2.
- L-Cysteine <=> Pyruvate. L-Cysteine + H2O <=> Hydrogen sulfide + Pyruvate + Ammonia (R00782, EC 4.4.1.13). Catalysed by cysteine-S-conjugate beta-lyase: metC-1; cysteine-S-conjugate beta-lyase: LMOSLCC7179_2285.
- 3-Sulfino-L-alanine => 3-Sulfinylpyruvate. 3-Sulfino-L-alanine + 2-Oxoglutarate <=> 3-Sulfinylpyruvate + L-Glutamate (R02619, EC 2.6.1.1). Catalysed by aspartate aminotransferase: aspB-1 (LMOSLCC7179_1869).
- Mercaptopyruvate => 3-Mercaptolactate. 3-Mercaptolactate + NAD+ <=> Mercaptopyruvate + NADH + H+ (R03104, EC 1.1.1.27). Catalysed by L-lactate dehydrogenase: ldh-1 (LMOSLCC7179_0204), ldh-2 (LMOSLCC7179_1507), LMOSLCC7179_1640.
- L-Cysteine <=> Mercaptopyruvate. L-Cysteine + 2-Oxoglutarate <=> Mercaptopyruvate + Glutamate (R00896, EC 2.6.1.1). Catalysed by aspartate aminotransferase: aspB-1.
- L-Cysteate <=> 3-Sulfopyruvate. L-Cysteate + 2-Oxoglutarate <=> 3-Sulfopyruvate + L-Glutamate (R02433, EC 2.6.1.1). Catalysed by aspartate aminotransferase: aspB-1.
- L-Cystine => Thiocysteine. L-Cystine + H2O <=> Pyruvate + Ammonia + Thiocysteine (R02408, EC 4.4.1.13). Catalysed by cysteine-S-conjugate beta-lyase: metC-1; cysteine-S-conjugate beta-lyase: LMOSLCC7179_2285.
- L-Serine => Dehydroalanine. L-Serine <=> Dehydroalanine + H2O (R00590, EC 4.3.1.17). Catalysed by L-serine dehydratase: sdhA (LMOSLCC7179_1785), sdhB (LMOSLCC7179_1786).
- O-Phospho-L-serine <=> 3-Phosphonooxypyruvate. O-Phospho-L-serine + 2-Oxoglutarate <=> 3-Phosphonooxypyruvate + L-Glutamate (R04173, EC 2.6.1.52). Catalysed by phosphoserine aminotransferase: serC (LMOSLCC7179_2795).
- 3-Phosphonooxypyruvate <=> 3-Phospho-D-glycerate. 3-Phospho-D-glycerate + NAD+ <=> 3-Phosphonooxypyruvate + NADH + H+ (R01513, EC 1.1.1.95). Catalysed by D-3-phosphoglycerate dehydrogenase / 2-oxoglutarate reductase: LMOSLCC7179_2794.
- O-Phospho-L-serine => L-Cysteine. O-Phospho-L-serine + Hydrogen sulfide <=> L-Cysteine + Orthophosphate (R07274, EC 2.5.1.47). Catalysed by cysteine synthase: cysK.
- L-Methionine S-oxide => L-Methionine. L-Methionine + Thioredoxin disulfide + H2O <=> L-Methionine S-oxide + Thioredoxin (R02025, EC 1.8.4.14). Catalysed by L-methionine (R)-S-oxide reductase: LMOSLCC7179_1570.

Modules complete in this genome:
- Cysteine biosynthesis, serine => cysteine (M00021)
- Methionine biosynthesis, aspartate => homoserine => methionine (M00017)
